One subsystem of Lactobacillus hayakitensis DSM 18933 = JCM 14209 (Tjmoutinho/Lactobacillus), a genome-scale metabolic model of Ligilactobacillus hayakitensis DSM 18933 = JCM 14209: 5 reactions and 5 genes.
The model file names no subsystems; reactions are grouped by the subsystem or pathway that their identifiers have in BiGG, VMH, KEGG or MetaCyc, so a group may be only a fragment of its pathway.

reaction | equation | compartment | EC | gene rule | PMID
(R)-Lactate:ferricytochrome-c 2-oxidoreductase | 2 Cytochrome c3+ + D-Lactate <=> Pyruvate + 2 H+ + 2 Cytochrome c2+ | cytosol | 1.1.2.4 | 1423755_._3_._peg_._1401 | -
(R)-Lactate:NAD+ oxidoreductase | NAD + D-Lactate <=> NADH + Pyruvate + H+ | cytosol | 1.1.1.28 | 1423755_._3_._peg_._1401 or 1423755_._3_._peg_._1401 | -
(S)-Lactate:ferricytochrome-c 2-oxidoreductase | 2 Cytochrome c3+ + L-Lactate <=> Pyruvate + 2 H+ + 2 Cytochrome c2+ | cytosol | 1.1.2.3 | 1423755_._3_._peg_._1216 or 1423755_._3_._peg_._1348 | -
oxaloacetate carboxy-lyase (pyruvate-forming) | Oxaloacetate + H+ => CO2 + Pyruvate | cytosol | 1.1.1.38, 1.1.1.40, 4.1.1.112 | 1423755_._3_._peg_._734 | -
(S)-malate:NAD+ oxidoreductase (decarboxylating) | NAD + L-Malate => NADH + CO2 + Pyruvate | cytosol | 1.1.1.38, 1.1.1.39 | 1423755_._3_._peg_._392 | -

Subsystem: Pyruvate metabolism